Pathway: Biosynthesis of nucleotide sugars - Pampinifervens florentissimum
KEGG pathway pflo01250
Organism: Pampinifervens florentissimum (Prokaryotes > Bacteria > Aquificota > Pampinifervens)
The steps and any description are KEGG's general ones. This genome's genes are matched to them by orthology.
Only part of this genome's gene assignments is listed here.
Class: Pathway map

CMP-KDO biosynthesis, ribulose-5P => CMP-KDO (module M00063, complete in this genome):
Step 1: D-Ribulose 5-phosphate => D-Arabinose 5-phosphate. Reaction R01530.
Step 2: D-Arabinose 5-phosphate => 3-Deoxy-D-manno-octulosonate 8-phosphate. 3-Deoxy-D-manno-octulosonate 8-phosphate + Orthophosphate <=> Phosphoenolpyruvate + D-Arabinose 5-phosphate + H2O (R03254, EC 2.5.1.55). Catalysed by 2-dehydro-3-deoxyphosphooctonate aldolase (KDO 8-P synthase): kdsA (G3M65_08525).
Step 3: 3-Deoxy-D-manno-octulosonate 8-phosphate => 3-Deoxy-D-manno-octulosonate. Reaction R03350.
Step 4: 3-Deoxy-D-manno-octulosonate => CMP-3-deoxy-D-manno-octulosonate. CTP + 3-Deoxy-D-manno-octulosonate <=> Diphosphate + CMP-3-deoxy-D-manno-octulosonate (R03351, EC 2.7.7.38). Catalysed by 3-deoxy-manno-octulosonate cytidylyltransferase (CMP-KDO synthetase): kdsB (G3M65_00880).

UDP-MurNAc biosynthesis, Fru-6P => UDP-MurNAc (module M00995, partly present):
Step 1: D-Fructose 6-phosphate => D-Glucosamine 6-phosphate. L-Glutamine + D-Fructose 6-phosphate <=> L-Glutamate + D-Glucosamine 6-phosphate (R00768, EC 2.6.1.16). Catalysed by glutamine---fructose-6-phosphate transaminase (isomerizing): glmS (G3M65_01925).
Step 2: D-Glucosamine 6-phosphate => alpha-D-Glucosamine 1-phosphate. Reaction R02060.
Step 3: alpha-D-Glucosamine 1-phosphate => N-Acetyl-alpha-D-glucosamine 1-phosphate. Acetyl-CoA + alpha-D-Glucosamine 1-phosphate <=> CoA + N-Acetyl-alpha-D-glucosamine 1-phosphate (R05332, EC 2.3.1.157). Catalysed by bifunctional UDP-N-acetylglucosamine pyrophosphorylase / glucosamine-1-phosphate N-acetyltransferase: glmU (G3M65_05440).
Step 4: N-Acetyl-alpha-D-glucosamine 1-phosphate => UDP-N-acetyl-alpha-D-glucosamine. UTP + N-Acetyl-alpha-D-glucosamine 1-phosphate <=> Diphosphate + UDP-N-acetyl-alpha-D-glucosamine (R00416, EC 2.7.7.23). Catalysed by bifunctional UDP-N-acetylglucosamine pyrophosphorylase / glucosamine-1-phosphate N-acetyltransferase: glmU.
Step 5: UDP-N-acetyl-alpha-D-glucosamine => UDP-N-acetyl-3-(1-carboxyvinyl)-D-glucosamine. Phosphoenolpyruvate + UDP-N-acetyl-alpha-D-glucosamine <=> UDP-N-acetyl-3-(1-carboxyvinyl)-D-glucosamine + Orthophosphate (R00660, EC 2.5.1.7). Catalysed by UDP-N-acetylglucosamine 1-carboxyvinyltransferase: murA (G3M65_07955).
Step 6: UDP-N-acetyl-3-(1-carboxyvinyl)-D-glucosamine => UDP-N-acetylmuramate. Reaction R03191 or R03192.

CMP-Pse5Ac7Ac biosynthesis, UDP-GlcNAc => CMP-Pse5Ac7Ac (module M01007, partly present):
Step 1: UDP-N-acetyl-alpha-D-glucosamine => UDP-2-acetamido-2,6-dideoxy-beta-L-arabino-hexos-4-ulose. UDP-N-acetyl-alpha-D-glucosamine <=> UDP-2-acetamido-2,6-dideoxy-beta-L-arabino-hexos-4-ulose + H2O (R09697, EC 4.2.1.115). Catalysed by UDP-N-acetylglucosamine 4,6-dehydratase: pseB (G3M65_03695).
Step 2: UDP-2-acetamido-2,6-dideoxy-beta-L-arabino-hexos-4-ulose => UDP-4-amino-4,6-dideoxy-N-acetyl-beta-L-altrosamine. Reaction R09825.
Step 3: UDP-4-amino-4,6-dideoxy-N-acetyl-beta-L-altrosamine => UDP-2,4-bis(acetamido)-2,4,6-trideoxy-beta-L-altropyranose. UDP-4-amino-4,6-dideoxy-N-acetyl-beta-L-altrosamine + Acetyl-CoA <=> UDP-2,4-bis(acetamido)-2,4,6-trideoxy-beta-L-altropyranose + CoA (R09842, EC 2.3.1.202). Catalysed by UDP-4-amino-4,6-dideoxy-N-acetyl-beta-L-altrosamine N-acetyltransferase: pseH (G3M65_03745).
Step 4: UDP-2,4-bis(acetamido)-2,4,6-trideoxy-beta-L-altropyranose => 2,4-Bis(acetamido)-2,4,6-trideoxy-beta-L-altropyranose. Reaction R09834.
Step 5: 2,4-Bis(acetamido)-2,4,6-trideoxy-beta-L-altropyranose => Pseudaminic acid. 2,4-Bis(acetamido)-2,4,6-trideoxy-beta-L-altropyranose + Phosphoenolpyruvate + H2O <=> Pseudaminic acid + Orthophosphate (R09841, EC 2.5.1.97). Catalysed by pseudaminic acid synthase: pseI (G3M65_03690).
Step 6: Pseudaminic acid => CMP-pseudaminic acid. Reaction R09843.

Further reactions:
  D-glycero-beta-D-manno-Heptose 1-phosphate => ADP-D-glycero-beta-D-manno-heptose. ATP + D-glycero-beta-D-manno-Heptose 1-phosphate <=> Diphosphate + ADP-D-glycero-beta-D-manno-heptose (R05644, EC 2.7.7.70). Catalysed by D-glycero-beta-D-manno-heptose 1-phosphate adenylyltransferase: rfaE2 (G3M65_09060).
  ADP-D-glycero-beta-D-manno-heptose <=> ADP-L-glycero-beta-D-manno-heptose (R05176, EC 5.1.3.20). Catalysed by ADP-L-glycero-D-manno-heptose 6-epimerase: rfaD (G3M65_08245).
  D-Glucose 1-phosphate => UDP-glucose. UTP + D-Glucose 1-phosphate <=> Diphosphate + UDP-glucose (R00289, EC 2.7.7.9). Catalysed by UTP--glucose-1-phosphate uridylyltransferase: galU (G3M65_06225).
  UDP-glucose <=> UDP-alpha-D-galactose (R00291, EC 5.1.3.2). Catalysed by UDP-glucose 4-epimerase: galE (G3M65_03390).

Modules complete in this genome:
  CMP-KDO biosynthesis, ribulose-5P => CMP-KDO (M00063)
